One subsystem of M_mar (marichards/methanococcus), a genome-scale metabolic model of an organism or community that the file does not name: 18 reactions and 4 genes.
The model file names no subsystems; reactions are grouped by the subsystem or pathway that their identifiers have in BiGG, VMH, KEGG or MetaCyc, so a group may be only a fragment of its pathway.

reaction | equation | compartment | EC | gene rule | PMID
2-Dehydro-3-deoxy-D-octonate-8-phosphate | H2O + Phosphoenolpyruvate + D-Arabinose5-phosphate => H + Phosphate + 3-Deoxy-D-manno-octulosonate8-phosphate | cytosol | 2.5.1.55, 4.1.2.16 | unknown gene | -
3-Deoxy-D-manno-octulosonate-8-phosphate 8-phosphohydrolase | H2O + 3-Deoxy-D-manno-octulosonate8-phosphate => H + Phosphate + KDO | cytosol | 3.1.3.45 | unknown gene | -
CTP:3-deoxy-D-manno-octulosonate cytidylyltransferase | CTP + KDO => PPi + CMP-KDO | cytosol | 2.7.7.38 | unknown gene | -
3-deoxy-D-manno-octulosonic acid transferase | Lipid_IVA + CMP-KDO => CMP + KDO-lipid_IVA | cytosol | 2.4.99.12 | unknown gene | -
3-deoxy-D-manno-octulosonic acid transferase | KDO-lipid_IVA + CMP-KDO => CMP + kdo2-lipid_iva | cytosol | 2.4.99.13 | unknown gene | -
Endotoxin Synthesis (lauroyl transferase) | Dodecanoyl-ACP + kdo2-lipid_iva => ACP + Lauroyl-KDO2-lipid_IVA | cytosol | 2.3.1.-, 2.3.1.241 | unknown gene | -
Endotoxin Synthesis (myristoyl transferase) | Lauroyl-KDO2-lipid_IVA + Myristoyl-ACP => ACP + kdo2-lipid_a | cytosol | 2.3.1.- | unknown gene | -
(R)-3-Hydroxytetradecanoly-[acyl-carrier-protein]:UDP-N-acetyl- | UDP-N-acetylglucosamine + HMA => ACP + UDP-3-O-beta-hydroxymyristoyl-N-acetylglucosamine | cytosol | 2.3.1.129 | fig|267377.1.peg.350 | -
UDP-3-O-acetylglucosamine deacetylase | H2O + UDP-3-O-beta-hydroxymyristoyl-N-acetylglucosamine => Acetate + UDP-3-O-beta-hydroxymyristoyl-D-glucosamine | cytosol | 3.5.1.108 | unknown gene | -
UDP-3-O-(3-hydroxymyristoyl)glucosamine acyltransferase | HMA + UDP-3-O-beta-hydroxymyristoyl-D-glucosamine => H + ACP + UDP-2_3-bis3-hydroxytetradecanoylglucosamine | cytosol | 2.3.1.191 | unknown gene | -
UDP-2,3-bis(3-hydroxytetradecanoyl)glucosamine diphosphatase | H2O + UDP-2_3-bis3-hydroxytetradecanoylglucosamine => UMP + Lipid_X | cytosol | 3.6.1.54 | unknown gene | -
UDP-2,3-bis(3-hydroxytetradecanoyl)-beta-D-glucosamine:2,3-bis-(3- | Lipid_X + UDP-2_3-bis3-hydroxytetradecanoylglucosamine => UDP + Lipid_A_disaccharide | cytosol | 2.4.1.182 | unknown gene | -
ATP:2,3,2',3'-tetrakis(3-hydroxytetradecanoyl)-D-glucosaminyl-beta- | ATP + Lipid_A_disaccharide => ADP + Lipid_IVA | cytosol | 2.7.1.130 | unknown gene | -
sedoheptulose 7-phosphate isomerase | Sedoheptulose7-phosphate => D-Glycero-D-manno-heptose7-phosphate | cytosol | 5.3.1.28 | unknown gene | -
D-glycero-D-manno-heptose 7-phosphate kinase | ATP + D-Glycero-D-manno-heptose7-phosphate => ADP + D-Glycero-D-manno-heptose1-7-bisphosphate | cytosol | 2.7.1.167 | unknown gene | -
D-glycero-D-manno-heptose 1,7-bisphosphate phosphatase | H2O + D-Glycero-D-manno-heptose1-7-bisphosphate => H + Phosphate + D-Glycero-D-manno-heptose1-phosphate | cytosol | 3.1.3.82 | fig|267377.1.peg.359 and fig|267377.1.peg.1170 and fig|267377.1.peg.590 | -
D-glycero-D-manno-hepose 1-phosphate adenyltransferase | ATP + D-Glycero-D-manno-heptose1-phosphate => PPi + ADP-D-glycero-D-manno-heptose | cytosol | 2.7.7.70 | unknown gene | -
ADP-D-glycero-D-manno-heptose 6-epimerase | ADP-D-glycero-D-manno-heptose => ADP-L-glycero-D-manno-heptose | cytosol | 5.1.3.20 | unknown gene | -

Subsystem: Lipopolysaccharide biosynthesis